A KEGG organism pathway
Organism: Campylobacter jejuni subsp. jejuni 00-2538 (Prokaryotes > Bacteria > Campylobacterota > Campylobacter)
Genes are placed on KEGG's reference pathway by orthology. The organism may not use every step.

[Genes]
N565_00786: serine acetyltransferase [K00640; EC 2.3.1.30]

Name of this pathway: Exopolysaccharide biosynthesis - Campylobacter jejuni subsp. jejuni 00-2538
KEGG pathway cjeu00543
Class: Metabolism > Glycan biosynthesis and metabolism
